A KEGG organism pathway
Organism: Mycolicibacterium arabiense (Prokaryotes > Bacteria > Actinomycetota > Mycolicibacterium) (part 8 of 9)
Genes are placed on KEGG's reference pathway by orthology. The organism may not use every step.

Further reactions:
(Indol-3-yl)acetamide <=> 3-Indoleacetonitrile. (Indol-3-yl)acetamide <=> 3-Indoleacetonitrile + H2O (R04020, EC 4.2.1.84). Catalysed by nitrile hydratase subunit alpha: nthA (MARA_21480); nitrile hydratase subunit beta: MARA_21470.
3-Indoleacetonitrile <=> Indole-3-acetate. 3-Indoleacetonitrile + 2 H2O <=> Indole-3-acetate + Ammonia (R03093, EC 3.5.5.1). Catalysed by nitrilase: MARA_23190.
3-Oxoadipyl-CoA <=> 3-Oxoadipate. Succinyl-CoA + 3-Oxoadipate <=> Succinate + 3-Oxoadipyl-CoA (R02990, EC 2.8.3.6). Catalysed by 3-oxoadipate CoA-transferase, alpha subunit: MARA_04430; 3-oxoadipate CoA-transferase, beta subunit: catJ (MARA_04440).
3-Hydroxyanthranilate <=> Cinnavalininate. 2 3-Hydroxyanthranilate + 4 Oxygen <=> Cinnavalininate + 2 Superoxide + 2 Hydrogen peroxide + 2 H+ (R02670, EC 1.11.1.21, 1.11.1.6). Catalysed by catalase: katA_1 (MARA_39930), MARA_41640, katA_2 (MARA_45850); catalase-peroxidase: katG2.
Nicotinate D-ribonucleotide <=> Nicotinate. Nicotinate D-ribonucleotide + Diphosphate + ADP + Orthophosphate <=> Nicotinate + 5-Phospho-alpha-D-ribose 1-diphosphate + ATP + H2O + H+ (R01724, EC 6.3.4.21). Catalysed by nicotinate phosphoribosyltransferase: pncB (MARA_57130).
Nicotinate <=> Nicotinamide. Nicotinamide + H2O <=> Nicotinate + Ammonia (R01268, EC 3.5.1.19). Catalysed by nicotinamidase/pyrazinamidase: MARA_43410.
Nicotinate D-ribonucleotide <=> Deamino-NAD+. Deamino-NAD+ + H2O <=> AMP + Nicotinate D-ribonucleotide (R03004, EC 3.6.1.22, 3.6.1.9). Catalysed by NAD+ diphosphatase: nudC (MARA_23470); nucleoside triphosphate diphosphatase: mazG.
Nicotinate D-ribonucleotide <=> Nicotinate D-ribonucleoside. Nicotinate D-ribonucleotide + H2O <=> Nicotinate D-ribonucleoside + Orthophosphate (R03346, EC 3.1.3.5). Catalysed by 5'-nucleotidase: MARA_18640.
Nicotinate D-ribonucleoside <=> Nicotinate. Nicotinate D-ribonucleoside + Orthophosphate <=> Nicotinate + alpha-D-Ribose 1-phosphate + H+ (R02295, EC 2.4.2.1). Catalysed by purine-nucleoside phosphorylase: punA.
NAD+ <=> NADP+. ATP + NAD+ <=> ADP + NADP+ (R00104, EC 2.7.1.23). Catalysed by NAD+ kinase: ppnK (MARA_11330).
NAD+ <=> NADP+. NADPH + NAD+ <=> NADP+ + NADH (R00112, EC 1.6.1.1). Catalysed by NAD(P) transhydrogenase: sthA (MARA_16270).
NAD+ <=> Nicotinamide. NAD+ + Histone N6-acetyl-L-lysine + H2O <=> Nicotinamide + Histone-L-lysine + O-Acetyl-ADP-ribose + H+ (R10633, EC 2.3.1.286). Catalysed by NAD-dependent protein deacetylase/lipoamidase: sir2 (MARA_54790).
NAD+ <=> Nicotinamide. NAD+ + Protein N6-acetyl-L-lysine + H2O <=> Nicotinamide + Protein lysine + O-Acetyl-ADP-ribose + H+ (R10634, EC 2.3.1.286). Catalysed by NAD-dependent protein deacetylase/lipoamidase: sir2.
NAD+ <=> NADP+. NADPH + NAD+ + H+ <=> NADP+ + NADH + H+ (R13176, EC 7.1.1.1). Catalysed by proton-translocating NAD(P)+ transhydrogenase subunit alpha: pntA (MARA_37110); proton-translocating NAD(P)+ transhydrogenase subunit beta: pntB (MARA_37120).
dGDP <=> dGTP. dGTP + Pyruvate <=> dGDP + Phosphoenolpyruvate (R01858, EC 2.7.1.40). Catalysed by pyruvate kinase: pyk.
dGDP <=> dGMP. ATP + dGMP <=> ADP + dGDP (R02090, EC 2.7.4.8). Catalysed by guanylate kinase: gmk.
dCDP <=> dCMP. ATP + dCMP <=> ADP + dCDP (R01665, EC 2.7.4.25). Catalysed by CMP/dCMP kinase: cmk.
Links Enzyme N6-(lipoyl)lysine + 4-Methyl-2-oxopentanoate and [Dihydrolipoyllysine-residue (2-methylpropanoyl)transferase] S-(3-methylbutanoyl)dihydrolipoyllysine. 4-Methyl-2-oxopentanoate + Enzyme N6-(lipoyl)lysine <=> [Dihydrolipoyllysine-residue (2-methylpropanoyl)transferase] S-(3-methylbutanoyl)dihydrolipoyllysine + CO2 (R01702, EC 1.2.4.4). Catalysed by 2-oxoisovalerate dehydrogenase E1 component: MARA_16670.
L-Alanine <=> Pyruvate. L-Alanine + NAD+ + H2O <=> Pyruvate + Ammonia + NADH + H+ (R00396, EC 1.4.1.1). Catalysed by alanine dehydrogenase: ald (MARA_17180).
L-Alanine <=> D-Alanine (R00401, EC 5.1.1.1). Catalysed by alanine racemase: alr (MARA_26790).
L-Citrulline <=> L-Arginine. L-Arginine + H2O <=> L-Citrulline + Ammonia (R00552, EC 3.5.3.6). Catalysed by arginine deiminase: arcA (MARA_52490).
4-Guanidinobutanamide <=> 4-Guanidinobutanoate. 4-Guanidinobutanamide + H2O <=> 4-Guanidinobutanoate + Ammonia (R03180, EC 3.5.1.4). Catalysed by amidase: amiE, MARA_08570, MARA_18290, MARA_38700, MARA_40290, MARA_40320, MARA_41170, MARA_60570.
4-Guanidinobutanoate <=> 4-Aminobutanoate. 4-Guanidinobutanoate + H2O <=> 4-Aminobutanoate + Urea (R01990, EC 3.5.3.7). Catalysed by guanidinobutyrase: speB_2 (MARA_20300).
D-Arginine <=> 5-Guanidino-2-oxopentanoate. D-Arginine + H2O + Oxygen <=> 5-Guanidino-2-oxopentanoate + Ammonia + Hydrogen peroxide (R02923, EC 1.4.3.3). Catalysed by D-amino-acid oxidase: MARA_15470.
Indole <=> L-Tryptophan. L-Serine + Indole <=> L-Tryptophan + H2O (R00674, EC 4.2.1.20). Catalysed by tryptophan synthase alpha chain: trpA; tryptophan synthase beta chain: trpB.
3-Dehydroshikimate <=> Shikimate. Shikimate + NAD+ <=> 3-Dehydroshikimate + NADH + H+ (R06847, EC 1.1.1.24). Catalysed by quinate/shikimate dehydrogenase (NAD+): aroE_1 (MARA_04370).
Pyridoxal phosphate <=> Pyridoxamine phosphate. Pyridoxamine phosphate + H2O + Oxygen <=> Pyridoxal phosphate + Ammonia + Hydrogen peroxide (R00277, EC 1.4.3.5). Catalysed by pyridoxamine 5'-phosphate oxidase: pdxH.
D-Gluconic acid <=> 6-Phospho-D-gluconate. ATP + D-Gluconic acid <=> ADP + 6-Phospho-D-gluconate (R01737, EC 2.7.1.12). Catalysed by gluconokinase: aroK_2 (MARA_37920).
O-Phospho-L-serine <=> L-Cysteine. O-Phospho-L-serine + Hydrogen sulfide <=> L-Cysteine + Orthophosphate (R07274, EC 2.5.1.47). Catalysed by cysteine synthase: MARA_46180.
Thiamine <=> 5-(2-Hydroxyethyl)-4-methylthiazole + 4-Amino-5-hydroxymethyl-2-methylpyrimidine. Thiamine + H2O <=> 4-Amino-5-hydroxymethyl-2-methylpyrimidine + 5-(2-Hydroxyethyl)-4-methylthiazole + H+ (R02133, EC 3.5.99.2). Catalysed by thiaminase (transcriptional activator TenA): MARA_08340.
N-Formyl-4-amino-5-aminomethyl-2-methylpyrimidine <=> 4-Amino-5-aminomethyl-2-methylpyrimidine. N-Formyl-4-amino-5-aminomethyl-2-methylpyrimidine + H2O <=> 4-Amino-5-aminomethyl-2-methylpyrimidine + Formate (R11313, EC 3.5.1.-). Catalysed by formylaminopyrimidine deformylase / aminopyrimidine aminohydrolase: MARA_01910, MARA_08250.
4-Amino-5-aminomethyl-2-methylpyrimidine <=> 4-Amino-5-hydroxymethyl-2-methylpyrimidine. 4-Amino-5-aminomethyl-2-methylpyrimidine + H2O <=> 4-Amino-5-hydroxymethyl-2-methylpyrimidine + Ammonia (R09993, EC 3.5.99.2, 3.5.99.-). Catalysed by thiaminase (transcriptional activator TenA): MARA_08340; formylaminopyrimidine deformylase / aminopyrimidine aminohydrolase: MARA_01910, MARA_08250.
Tryptamine <=> Indole-3-acetaldehyde. Tryptamine + H2O + Oxygen <=> Indole-3-acetaldehyde + Ammonia + Hydrogen peroxide (R02173, EC 1.4.3.4). Catalysed by monoamine oxidase: MARA_23050, MARA_45220.
Androstenedione <=> Androsta-1,4-diene-3,17-dione. Androstenedione + Acceptor <=> Androsta-1,4-diene-3,17-dione + Reduced acceptor (R09884, EC 1.3.99.4). Catalysed by 3-oxosteroid 1-dehydrogenase: ksdD (MARA_48380), MARA_57590, MARA_57640, MARA_60850.
Androsta-1,4-diene-3,17-dione <=> 9alpha-Hydroxyandrosta-1,4-diene-3,17-dione. Androsta-1,4-diene-3,17-dione + 2 Reduced ferredoxin + 2 H+ + Oxygen <=> 9alpha-Hydroxyandrosta-1,4-diene-3,17-dione + 2 Oxidized ferredoxin + H2O (R09860, EC 1.14.15.30). Catalysed by 3-ketosteroid 9alpha-monooxygenase subunit A: MARA_20680, kshA (MARA_48540); 3-ketosteroid 9alpha-monooxygenase subunit B: kshB (MARA_47410).
3-Hydroxy-9,10-secoandrosta-1,3,5(10)-triene-9,17-dione <=> 3,4-Dihydroxy-9,10-secoandrosta-1,3,5(10)-triene-9,17-dione. 3-Hydroxy-9,10-secoandrosta-1,3,5(10)-triene-9,17-dione + Reduced FMN + Oxygen <=> 3,4-Dihydroxy-9,10-secoandrosta-1,3,5(10)-triene-9,17-dione + FMN + H2O (R09819, EC 1.14.14.12). Catalysed by 3-hydroxy-9,10-secoandrosta-1,3,5(10)-triene-9,17-dione monooxygenase: MARA_01850, MARA_22680, MARA_47420; 3-hydroxy-9,10-secoandrosta-1,3,5(10)-triene-9,17-dione monooxygenase reductase component: MARA_47450.
3,4-Dihydroxy-9,10-secoandrosta-1,3,5(10)-triene-9,17-dione <=> 3-Hydroxy-5,9,17-trioxo-4,5:9,10-disecoandrosta-1(10),2-dien-4-oate. 3,4-Dihydroxy-9,10-secoandrosta-1,3,5(10)-triene-9,17-dione + Oxygen <=> 3-Hydroxy-5,9,17-trioxo-4,5:9,10-disecoandrosta-1(10),2-dien-4-oate (R04597, EC 1.13.11.25). Catalysed by 3,4-dihydroxy-9,10-secoandrosta-1,3,5(10)-triene-9,17-dione 4,5-dioxygenase: MARA_47440.
3-Hydroxy-5,9,17-trioxo-4,5:9,10-disecoandrosta-1(10),2-dien-4-oate <=> 3-[(3aS,4S,7aS)-7a-Methyl-1,5-dioxo-octahydro-1H-inden-4-yl]propanoate. 3-Hydroxy-5,9,17-trioxo-4,5:9,10-disecoandrosta-1(10),2-dien-4-oate + H2O <=> 3-[(3aS,4S,7aS)-7a-Methyl-1,5-dioxo-octahydro-1H-inden-4-yl]propanoate + (2Z,4Z)-2-Hydroxyhexa-2,4-dienoate (R09883, EC 3.7.1.17). Catalysed by 4,5:9,10-diseco-3-hydroxy-5,9,17-trioxoandrosta-1(10),2-diene-4-oate hydrolase: MARA_47430.
3-[(3aS,4S,7aS)-7a-Methyl-1,5-dioxo-octahydro-1H-inden-4-yl]propanoate <=> 3-[(3aS,4S,7aS)-7a-Methyl-1,5-dioxo-octahydro-1H-inden-4-yl]propanoyl-CoA. ATP + 3-[(3aS,4S,7aS)-7a-Methyl-1,5-dioxo-octahydro-1H-inden-4-yl]propanoate + CoA <=> AMP + Diphosphate + 3-[(3aS,4S,7aS)-7a-Methyl-1,5-dioxo-octahydro-1H-inden-4-yl]propanoyl-CoA (R10769, EC 6.2.1.41). Catalysed by HIP---CoA ligase: fadD3 (MARA_47560), MARA_58560.
Thymine <=> Thymidine. Thymidine + Orthophosphate <=> Thymine + 2-Deoxy-D-ribose 1-phosphate (R01570, EC 2.4.2.4). Catalysed by thymidine phosphorylase: deoA (MARA_25790).
dTTP <=> dTMP. dTTP + H2O <=> dTMP + Diphosphate (R11323, EC 3.6.1.9, 3.6.1.-). Catalysed by nucleoside triphosphate diphosphatase: mazG; nucleoside triphosphate pyrophosphatase: MARA_24650.
Thymidine <=> dTMP. dTMP + H2O <=> Thymidine + Orthophosphate (R01569, EC 3.1.3.5). Catalysed by 5'-nucleotidase: MARA_18640.
7,8-Diaminononanoate <=> 8-Amino-7-(carboxyamino)nonanoate. 7,8-Diaminononanoate + CO2 <=> 8-Amino-7-(carboxyamino)nonanoate (R12933, EC 6.3.3.3). Catalysed by dethiobiotin synthetase: bioD.
Pimeloyl-CoA <=> 6-Carboxyhex-2-enoyl-CoA. Pimeloyl-CoA + NAD+ <=> 6-Carboxyhex-2-enoyl-CoA + NADH + H+ (R05311, EC 1.3.1.62). Catalysed by pimeloyl-CoA dehydrogenase large subunit: MARA_41770; pimeloyl-CoA dehydrogenase small subunit: MARA_20960.
3-Hydroxypimeloyl-CoA <=> 3-Oxopimeloyl-CoA. 3-Hydroxypimeloyl-CoA + NAD+ <=> 3-Oxopimeloyl-CoA + NADH + H+ (R05305, EC 1.1.1.35). Catalysed by 3-hydroxyacyl-CoA dehydrogenase / enoyl-CoA hydratase / 3-hydroxybutyryl-CoA epimerase: MARA_50150.
3-Oxopimeloyl-CoA <=> Glutaryl-CoA. 3-Oxopimeloyl-CoA + CoA <=> Glutaryl-CoA + Acetyl-CoA (R05586, EC 2.3.1.16). Catalysed by acetyl-CoA acyltransferase: fadA6, MARA_47750, MARA_14490, ltp1, MARA_54580, MARA_58000.
Biotin <=> Biotinyl-5'-AMP. ATP + Biotin <=> Diphosphate + Biotinyl-5'-AMP (R01074, EC 6.3.4.15). Catalysed by BirA family transcriptional regulator, biotin operon repressor / biotin---[acetyl-CoA-carboxylase] ligase: MARA_24430.
Biotinyl-5'-AMP <=> Holo-[carboxylase]. Biotinyl-5'-AMP + Apo-[carboxylase] <=> AMP + Holo-[carboxylase] (R05145, EC 6.3.4.15). Catalysed by BirA family transcriptional regulator, biotin operon repressor / biotin---[acetyl-CoA-carboxylase] ligase: MARA_24430.
(S)-Allantoin <=> (R)(-)-Allantoin (R03925, EC 5.1.99.3). Catalysed by allantoin racemase: MARA_06980.
(S)-Ureidoglycine <=> (S)-Ureidoglycolate. (S)-Ureidoglycine + H2O <=> (S)-Ureidoglycolate + Ammonia (R05554, EC 3.5.3.26). Catalysed by (S)-ureidoglycine aminohydrolase: MARA_06990.
Urea <=> Urea-1-carboxylate. ATP + Urea + HCO3- <=> ADP + Orthophosphate + Urea-1-carboxylate (R00774, EC 6.3.4.6). Catalysed by urea/guanidine carboxylase: MARA_20170.
Urea-1-carboxylate <=> CO2. Urea-1-carboxylate + H2O <=> 2 CO2 + 2 Ammonia (R00005, EC 3.5.1.54). Catalysed by allophanate hydrolase: MARA_09240, MARA_20160.
Urea <=> HCO3-. Urea + 2 H2O <=> HCO3- + 2 Ammonia (R13420, EC 3.5.1.5). Catalysed by urease subunit alpha: ureC (MARA_09830); urease subunit beta: ureB (MARA_09840); urease subunit gamma: ureA (MARA_09850).
HCO3- <=> CO2. HCO3- + H+ <=> CO2 + H2O (R10092, EC 4.2.1.1). Catalysed by carbonic anhydrase: ecaB (MARA_01880), MARA_16630, cynT (MARA_47140).
ADP-glucose <=> alpha-Maltose 1-phosphate. ADP-glucose + D-Glucose 1-phosphate <=> ADP + alpha-Maltose 1-phosphate (R11530, EC 2.4.1.342). Catalysed by alpha-maltose-1-phosphate synthase: MARA_55390.
alpha-Maltose 1-phosphate <=> Amylose. alpha-Maltose 1-phosphate + Amylose(n) <=> Orthophosphate + Amylose(n+2) (R09994, EC 2.4.99.16). Catalysed by starch synthase (maltosyl-transferring): glgE (MARA_57070).
Starch <=> Dextrin. Starch <=> Dextrin + Maltose (R02112, EC 3.2.1.133). Catalysed by cyclomaltodextrinase / maltogenic alpha-amylase / neopullulanase: MARA_09320.
Cyclomaltodextrin <=> Maltodextrin. Cyclomaltodextrin + H2O <=> Maltodextrin (R03122, EC 3.2.1.54). Catalysed by cyclomaltodextrinase / maltogenic alpha-amylase / neopullulanase: MARA_09320.
Maltodextrin <=> Maltose. Maltodextrin + H2O <=> Maltose (R11262, EC 3.2.1.133). Catalysed by cyclomaltodextrinase / maltogenic alpha-amylase / neopullulanase: MARA_09320.
Maltose <=> D-Glucose. Maltose + H2O <=> 2 D-Glucose (R00028, EC 3.2.1.20). Catalysed by alpha-glucosidase: MARA_59120.
Maltose <=> D-Glucose. Amylose + n D-Glucose <=> n Maltose (R05196, EC 2.4.1.25). Catalysed by 4-alpha-glucanotransferase: malQ_1, malQ_2.
Maltose <=> alpha-Maltose 1-phosphate. ATP + Maltose <=> ADP + alpha-Maltose 1-phosphate (R09945, EC 2.7.1.175). Catalysed by maltokinase: mak (MARA_43350).
4a-Hydroxytetrahydrobiopterin <=> Dihydrobiopterin. 4a-Hydroxytetrahydrobiopterin <=> Dihydrobiopterin + H2O (R04734, EC 4.2.1.96). Catalysed by 4a-hydroxytetrahydrobiopterin dehydratase: MARA_17560, MARA_54980.
Tetrahydrobiopterin <=> 7,8-Dihydrobiopterin. Tetrahydrobiopterin + NADP+ <=> 7,8-Dihydrobiopterin + NADPH + H+ (R11765, EC 1.5.1.3). Catalysed by dihydrofolate reductase: folA.
Naringenin <=> Naringenin 7-O-beta-D-glucoside. Naringenin 7-O-beta-D-glucoside + H2O <=> Naringenin + beta-D-Glucose (R13081, EC 3.2.1.21). Catalysed by beta-glucosidase: MARA_21600.
Tyramine <=> 4-Hydroxyphenylacetaldehyde. Tyramine + H2O + Oxygen <=> 4-Hydroxyphenylacetaldehyde + Ammonia + Hydrogen peroxide (R02382, EC 1.4.3.21, 1.4.3.4). Catalysed by monoamine oxidase: MARA_23050, MARA_45220; primary-amine oxidase: MARA_06620, MARA_18240.
Trehalose dimycolate <=> Mycolic acid. Trehalose dimycolate + H2O <=> Mycolic acid + Trehalose monomycolate (R13279). Catalysed by trehalose dimycolate hydrolase: MARA_27060.
1,3-Diaminopropane <=> 3-Aminopropanal. 1,3-Diaminopropane + Oxygen + H2O <=> 3-Aminopropanal + Ammonia + Hydrogen peroxide (R03139, EC 1.4.3.21). Catalysed by primary-amine oxidase: MARA_06620, MARA_18240.
(S)-4-Hydroxymandelonitrile <=> Dhurrin. Dhurrin + H2O <=> (S)-4-Hydroxymandelonitrile + beta-D-Glucose (R10035, EC 3.2.1.21). Catalysed by beta-glucosidase: MARA_21600.
Galactosylceramide <=> Sulfatide. Sulfatide + H2O <=> Galactosylceramide + Sulfate (R04856, EC 3.1.6.1). Catalysed by arylsulfatase: MARA_37620.
Reduced FMN <=> FMN. Reduced FMN + NADP+ <=> FMN + NADPH + H+ (R05706, EC 1.5.1.38). Catalysed by FMN reductase: MARA_57680.
Reduced FMN <=> Dimethylbenzimidazole. Reduced FMN + Oxygen <=> Dimethylbenzimidazole + D-Erythrose 4-phosphate + H2O (R09083, EC 1.13.11.79). Catalysed by 5,6-dimethylbenzimidazole synthase: bluB (MARA_47300).
L-Ribulose 5-phosphate <=> L-Ribulose. ATP + L-Ribulose <=> ADP + L-Ribulose 5-phosphate (R02439, EC 2.7.1.16). Catalysed by L-ribulokinase: araB.
Formaldehyde <=> Formate. Formaldehyde + NAD+ + H2O <=> Formate + NADH + H+ (R00604, EC 1.2.1.46). Catalysed by glutathione-independent formaldehyde dehydrogenase: fdhA-2 (MARA_10910).
S-(Hydroxymethyl)glutathione <=> S-Formylglutathione. S-(Hydroxymethyl)glutathione + NAD+ <=> S-Formylglutathione + NADH + H+ (R06983, EC 1.1.1.284). Catalysed by S-(hydroxymethyl)glutathione dehydrogenase / alcohol dehydrogenase: MARA_36700, MARA_49240.
Methylamine <=> N-Methyl-L-glutamate. Methylamine + L-Glutamate <=> Ammonia + N-Methyl-L-glutamate (R01586, EC 2.1.1.21). Catalysed by methylamine---glutamate N-methyltransferase subunit A: MARA_45750; methylamine---glutamate N-methyltransferase subunit B: MARA_45740; methylamine---glutamate N-methyltransferase subunit C: MARA_45730.
Molybdoenzyme molybdenum cofactor <=> Guanylyl molybdenum cofactor. Molybdoenzyme molybdenum cofactor + GTP <=> Guanylyl molybdenum cofactor + Diphosphate (R11581, EC 2.7.7.77). Catalysed by molybdenum cofactor guanylyltransferase: mobA (MARA_59660).
Dopamine <=> 3,4-Dihydroxyphenylacetaldehyde. Dopamine + H2O + Oxygen <=> 3,4-Dihydroxyphenylacetaldehyde + Ammonia + Hydrogen peroxide (R04300, EC 1.4.3.21, 1.4.3.4). Catalysed by monoamine oxidase: MARA_23050, MARA_45220; primary-amine oxidase: MARA_06620, MARA_18240.
Dopamine <=> 3-Methoxytyramine. S-Adenosyl-L-methionine + Dopamine <=> S-Adenosyl-L-homocysteine + 3-Methoxytyramine (R04301, EC 2.1.1.6). Catalysed by catechol O-methyltransferase: MARA_36630.
3-Methoxytyramine <=> 3-Methoxy-4-hydroxyphenylacetaldehyde. 3-Methoxytyramine + H2O + Oxygen <=> 3-Methoxy-4-hydroxyphenylacetaldehyde + Hydrogen peroxide + Ammonia (R04890, EC 1.4.3.4). Catalysed by monoamine oxidase: MARA_23050, MARA_45220.
Homovanillate <=> 3,4-Dihydroxyphenylacetate. S-Adenosyl-L-methionine + 3,4-Dihydroxyphenylacetate <=> S-Adenosyl-L-homocysteine + Homovanillate (R03304, EC 2.1.1.6). Catalysed by catechol O-methyltransferase: MARA_36630.
5-Oxoproline <=> L-Glutamate. ATP + 5-Oxoproline + 2 H2O <=> ADP + Orthophosphate + L-Glutamate (R00251, EC 3.5.2.9). Catalysed by 5-oxoprolinase (ATP-hydrolysing) subunit A: MARA_35870, MARA_47290.
Propanoate <=> Propanoyl-CoA. ATP + Propanoate + CoA <=> AMP + Diphosphate + Propanoyl-CoA (R00925, EC 6.2.1.1, 6.2.1.17). Catalysed by acetyl-CoA synthetase: acsA_1, acsA_2, MARA_02380, MARA_46360, MARA_50880; propionyl-CoA synthetase: MARA_52870.
Propanoate <=> Propanoyl phosphate. ATP + Propanoate <=> ADP + Propanoyl phosphate (R01353, EC 2.7.2.1). Catalysed by acetate kinase: ackA.
D-Galactosamine 6-phosphate <=> D-Tagatose 6-phosphate. D-Galactosamine 6-phosphate + H2O <=> D-Tagatose 6-phosphate + Ammonia (R08365, EC 3.5.99.-). Catalysed by D-galactosamine 6-phosphate deaminase/isomerase: MARA_41340.
D-Tagatose 6-phosphate <=> D-Tagatose 1,6-bisphosphate. D-Tagatose 6-phosphate + ATP <=> D-Tagatose 1,6-bisphosphate + ADP (R03236, EC 2.7.1.11). Catalysed by ATP-dependent phosphofructokinase / diphosphate-dependent phosphofructokinase: pfkA.
D-Tagatose 1,6-bisphosphate <=> D-Glyceraldehyde 3-phosphate. D-Tagatose 1,6-bisphosphate <=> Glycerone phosphate + D-Glyceraldehyde 3-phosphate (R01069, EC 4.1.2.40). Catalysed by D-tagatose-1,6-bisphosphate aldolase subunit GatZ/KbaZ: MARA_41330.
myo-Inositol 4-phosphate <=> myo-Inositol. myo-Inositol 4-phosphate + H2O <=> myo-Inositol + Orthophosphate (R01186, EC 3.1.3.25). Catalysed by myo-inositol-1(or 4)-monophosphatase: impA, MARA_16100.
4-Aminobutyraldehyde <=> 4-Aminobutanoate. 4-Aminobutyraldehyde + NADP+ + H2O <=> 4-Aminobutanoate + NADPH + H+ (R01986, EC 1.2.1.3). Catalysed by aldehyde dehydrogenase (NAD+): MARA_18150, MARA_24950, MARA_29110, MARA_35660, MARA_37320, MARA_49310, MARA_58330.
4-Aminobutyraldehyde <=> 4-Aminobutanoate. 4-Aminobutyraldehyde + NAD+ + H2O <=> 4-Aminobutanoate + NADH + H+ (R02549, EC 1.2.1.19, 1.2.1.3). Catalysed by aldehyde dehydrogenase (NAD+): MARA_18150, MARA_24950, MARA_29110, MARA_35660, MARA_37320, MARA_49310, MARA_58330; aminobutyraldehyde dehydrogenase: prr, MARA_25150.
N-Methylputrescine <=> 1-Methylpyrrolinium. N-Methylputrescine + Oxygen + H+ <=> 1-Methylpyrrolinium + Hydrogen peroxide + Ammonia (R04027, EC 1.4.3.21). Catalysed by primary-amine oxidase: MARA_06620, MARA_18240.
L-Noradrenaline <=> 3,4-Dihydroxymandelaldehyde. L-Noradrenaline + H2O + Oxygen <=> 3,4-Dihydroxymandelaldehyde + Ammonia + Hydrogen peroxide (R02532, EC 1.4.3.4). Catalysed by monoamine oxidase: MARA_23050, MARA_45220.
3,4-Dihydroxymandelaldehyde <=> L-Adrenaline. L-Adrenaline + H2O + Oxygen <=> 3,4-Dihydroxymandelaldehyde + Methylamine + Hydrogen peroxide (R02919, EC 1.4.3.4). Catalysed by monoamine oxidase: MARA_23050, MARA_45220.
L-Adrenaline <=> L-Metanephrine. S-Adenosyl-L-methionine + L-Adrenaline <=> S-Adenosyl-L-homocysteine + L-Metanephrine (R02920, EC 2.1.1.6). Catalysed by catechol O-methyltransferase: MARA_36630.
L-Metanephrine <=> 3-Methoxy-4-hydroxyphenylglycolaldehyde. L-Metanephrine + H2O + Oxygen <=> 3-Methoxy-4-hydroxyphenylglycolaldehyde + Hydrogen peroxide + Methylamine (R04894, EC 1.4.3.4). Catalysed by monoamine oxidase: MARA_23050, MARA_45220.
3,4-Dihydroxymandelaldehyde <=> 3,4-Dihydroxyphenylethyleneglycol. 3,4-Dihydroxyphenylethyleneglycol + NAD+ <=> 3,4-Dihydroxymandelaldehyde + NADH + H+ (R04880, EC 1.1.1.1). Catalysed by alcohol dehydrogenase: MARA_32940; S-(hydroxymethyl)glutathione dehydrogenase / alcohol dehydrogenase: MARA_36700, MARA_49240.
3,4-Dihydroxyphenylethyleneglycol <=> 3-Methoxy-4-hydroxyphenylethyleneglycol. S-Adenosyl-L-methionine + 3,4-Dihydroxyphenylethyleneglycol <=> S-Adenosyl-L-homocysteine + 3-Methoxy-4-hydroxyphenylethyleneglycol (R04881, EC 2.1.1.6). Catalysed by catechol O-methyltransferase: MARA_36630.
3,4-Dihydroxymandelate <=> 3-Methoxy-4-hydroxymandelate. S-Adenosyl-L-methionine + 3,4-Dihydroxymandelate <=> S-Adenosyl-L-homocysteine + 3-Methoxy-4-hydroxymandelate (R04887, EC 2.1.1.6). Catalysed by catechol O-methyltransferase: MARA_36630.
L-Noradrenaline <=> L-Normetanephrine. S-Adenosyl-L-methionine + L-Noradrenaline <=> S-Adenosyl-L-homocysteine + L-Normetanephrine (R02534, EC 2.1.1.6). Catalysed by catechol O-methyltransferase: MARA_36630.
L-Normetanephrine <=> 3-Methoxy-4-hydroxyphenylglycolaldehyde. L-Normetanephrine + H2O + Oxygen <=> 3-Methoxy-4-hydroxyphenylglycolaldehyde + Ammonia + Hydrogen peroxide (R04893, EC 1.4.3.4). Catalysed by monoamine oxidase: MARA_23050, MARA_45220.
Creatinine <=> N-Methylhydantoin. Creatinine + H2O <=> N-Methylhydantoin + Ammonia (R02922, EC 3.5.4.21). Catalysed by cytosine/creatinine deaminase: MARA_59240.
L-Glutamate 5-semialdehyde <=> L-Glutamate. L-Glutamate 5-semialdehyde + NAD+ + H2O <=> L-Glutamate + NADH + H+ (R00245, EC 1.2.1.88). Catalysed by 1-pyrroline-5-carboxylate dehydrogenase: pruA.
3'-Phosphoadenylyl sulfate <=> Adenylyl sulfate. 3'-Phosphoadenylyl sulfate + H2O <=> Adenylyl sulfate + Orthophosphate (R00508, EC 3.1.3.7). Catalysed by 3'(2'), 5'-bisphosphate nucleotidase: MARA_05800, MARA_56460; bifunctional oligoribonuclease and PAP phosphatase NrnA: MARA_17470.
D-Galactose <=> D-Tagatose (R13545, EC 5.3.1.4). Catalysed by L-arabinose isomerase: araA.
UDP-L-arabinose <=> UDP-L-arabinofuranose (R09009, EC 5.4.99.9). Catalysed by UDP-galactopyranose mutase: glf.
Raffinose <=> Sucrose. Raffinose + H2O <=> D-Galactose + Sucrose (R01103, EC 3.2.1.22). Catalysed by alpha-galactosidase: MARA_43760.
Melibiose <=> D-Glucose. Melibiose + H2O <=> D-Galactose + D-Glucose (R01101, EC 3.2.1.22). Catalysed by alpha-galactosidase: MARA_43760.
D-Gal alpha 1->6D-Gal alpha 1->6D-Glucose <=> D-Galactose. D-Gal alpha 1->6D-Gal alpha 1->6D-Glucose + H2O <=> D-Galactose + Melibiose (R05549, EC 3.2.1.22). Catalysed by alpha-galactosidase: MARA_43760.
Raffinose <=> Stachyose. Stachyose + H2O <=> Raffinose + D-Galactose (R03634, EC 3.2.1.22). Catalysed by alpha-galactosidase: MARA_43760.
sn-Glycerol 3-phosphate <=> Glycerol. sn-Glycerol 3-phosphate + H2O <=> Glycerol + Orthophosphate (R00841, EC 3.1.3.21). Catalysed by glycerol-1-phosphatase: MARA_11360.
sn-Glycerol 3-phosphate <=> Glycerone phosphate. sn-Glycerol 3-phosphate + NAD+ <=> Glycerone phosphate + NADH + H+ (R00842, EC 1.1.1.94). Catalysed by glycerol-3-phosphate dehydrogenase (NAD(P)+): gpsA (MARA_19260), gpsA2 (MARA_30020).
sn-Glycerol 3-phosphate <=> Glycerone phosphate. sn-Glycerol 3-phosphate + NADP+ <=> Glycerone phosphate + NADPH + H+ (R00844, EC 1.1.1.94). Catalysed by glycerol-3-phosphate dehydrogenase (NAD(P)+): gpsA, gpsA2.
sn-Glycerol 3-phosphate <=> Glycerol. ATP + Glycerol <=> ADP + sn-Glycerol 3-phosphate (R00847, EC 2.7.1.30). Catalysed by glycerol kinase: glpK (MARA_45970), MARA_49130.
sn-Glycerol 3-phosphate <=> Glycerone phosphate. sn-Glycerol 3-phosphate + FAD <=> Glycerone phosphate + FADH2 (R00848, EC 1.1.5.3). Catalysed by glycerol-3-phosphate dehydrogenase: glpD2 (MARA_25620), MARA_49120, glpD1 (MARA_61320).
Acylglycerone phosphate <=> O-Alkylglycerone phosphate. Acylglycerone phosphate + Long-chain alcohol <=> O-Alkylglycerone phosphate + Long-chain acid anion (R04311, EC 2.5.1.26). Catalysed by alkyldihydroxyacetonephosphate synthase: MARA_61300.
1,2-Diacyl-sn-glycerol <=> Phosphatidate. ATP + 1,2-Diacyl-sn-glycerol <=> ADP + Phosphatidate (R02240, EC 2.7.1.107). Catalysed by diacylglycerol kinase (ATP): MARA_61290.
N-Acetyl-D-glucosamine 6-phosphate <=> D-Glucosamine 6-phosphate. N-Acetyl-D-glucosamine 6-phosphate + H2O <=> D-Glucosamine 6-phosphate + Acetate (R02059, EC 3.5.1.25). Catalysed by N-acetylglucosamine-6-phosphate deacetylase: nagA (MARA_22210).
cis-4-Hydroxy-D-proline <=> 1-Pyrroline-4-hydroxy-2-carboxylate. cis-4-Hydroxy-D-proline + Oxygen <=> 1-Pyrroline-4-hydroxy-2-carboxylate + Hydrogen peroxide (R04221, EC 1.4.3.3). Catalysed by D-amino-acid oxidase: MARA_15470.
1-Aminocyclopropane-1-carboxylate <=> 2-Oxobutanoate. 1-Aminocyclopropane-1-carboxylate + H2O <=> 2-Oxobutanoate + Ammonia (R00997, EC 3.5.99.7). Catalysed by 1-aminocyclopropane-1-carboxylate deaminase: MARA_40890.
Lactosylceramide <=> Globotriaosylceramide. H2O + Globotriaosylceramide <=> D-Galactose + Lactosylceramide (R05961, EC 3.2.1.22). Catalysed by alpha-galactosidase: MARA_43760.
CDP-diacylglycerol <=> Phosphatidylglycerophosphate. CDP-diacylglycerol + sn-Glycerol 3-phosphate <=> CMP + Phosphatidylglycerophosphate (R01801, EC 2.7.8.5). Catalysed by CDP-diacylglycerol---glycerol-3-phosphate 3-phosphatidyltransferase: pgsA_1 (MARA_16600).
CDP-diacylglycerol + Phosphatidylglycerol <=> Cardiolipin. Phosphatidylglycerol + CDP-diacylglycerol <=> Cardiolipin + CMP (R02030, EC 2.7.8.41). Catalysed by cardiolipin synthase (CMP-forming): MARA_10060.
D-Glucose 6-phosphate <=> D-Glucose. ATP + D-Glucose <=> ADP + D-Glucose 6-phosphate (R00299, EC 2.7.1.2). Catalysed by glucokinase: MARA_28250.
D-Glucose 6-phosphate <=> D-Fructose 6-phosphate (R00771, EC 5.3.1.9). Catalysed by glucose-6-phosphate isomerase: pgi.
D-Glucose 6-phosphate <=> 1D-myo-Inositol 3-phosphate (R07324, EC 5.5.1.4). Catalysed by myo-inositol-1-phosphate synthase: MARA_38810.
D-Ornithine <=> 5-Amino-2-oxopentanoic acid. D-Ornithine + H2O + Oxygen <=> 5-Amino-2-oxopentanoic acid + Ammonia + Hydrogen peroxide (R02457, EC 1.4.3.3). Catalysed by D-amino-acid oxidase: MARA_15470.
D-Ornithine <=> D-Arginine. D-Arginine + H2O <=> D-Ornithine + Urea (R02458, EC 3.5.3.10). Catalysed by guanidinobutyrase / D-arginase: speB_3 (MARA_21220), speB_4 (MARA_60940).
Glutathione <=> Cys-Gly. Glutathione + H2O <=> Cys-Gly + L-Glutamate (R00494, EC 3.4.19.13). Catalysed by gamma-glutamyltranspeptidase / glutathione hydrolase: ggt_1 (MARA_22280).
Cys-Gly <=> Glycine + L-Cysteine. Cys-Gly + H2O <=> L-Cysteine + Glycine (R00899, EC 3.4.11.1, 3.4.11.2). Catalysed by leucyl aminopeptidase: pepA (MARA_04860); aminopeptidase N: pepN (MARA_59200).
Glutathione <=> (5-L-Glutamyl)-L-amino acid. Glutathione + L-Amino acid <=> Cys-Gly + (5-L-Glutamyl)-L-amino acid (R01262, EC 2.3.2.2). Catalysed by gamma-glutamyltranspeptidase / glutathione hydrolase: ggt_1.
R-S-Glutathione <=> R-S-Cysteinylglycine. R-S-Glutathione + H2O <=> R-S-Cysteinylglycine + L-Glutamate (R03916, EC 2.3.2.2). Catalysed by gamma-glutamyltranspeptidase / glutathione hydrolase: ggt_1.
R-S-Cysteinylglycine <=> S-Substituted L-cysteine. R-S-Cysteinylglycine + H2O <=> S-Substituted L-cysteine + Glycine (R04951, EC 3.4.11.1, 3.4.11.2). Catalysed by leucyl aminopeptidase: pepA; aminopeptidase N: pepN.
Glutathione disulfide <=> Glutathione. Hydrogen peroxide + 2 Glutathione <=> Glutathione disulfide + 2 H2O (R00274, EC 1.11.1.9). Catalysed by glutathione peroxidase: MARA_49510.
L-Fuculose 1-phosphate <=> Glycerone phosphate. L-Fuculose 1-phosphate <=> Glycerone phosphate + (S)-Lactaldehyde (R02262, EC 4.1.2.17). Catalysed by L-fuculose-phosphate aldolase: fucA, MARA_39950.
L-Fucose <=> L-Fucono-1,5-lactone. L-Fucose + NAD+ <=> L-Fucono-1,5-lactone + NADH + H+ (R08926, EC 1.1.1.122). Catalysed by D-threo-aldose 1-dehydrogenase: MARA_40050.
Nitroalkane <=> Nitrite. Ethylnitronate + Oxygen + Reduced FMN <=> Acetaldehyde + Nitrite + FMN + H2O (R00025, EC 1.13.12.16). Catalysed by nitronate monooxygenase: MARA_25520, MARA_41760, MARA_56530.
Peptide <=> L-Proline. Peptide + H2O <=> L-Proline + Peptide (R00135, EC 3.4.11.5). Catalysed by proline iminopeptidase: MARA_56290.
(R)-Malate <=> Pyruvate. (R)-Malate + NAD+ <=> Pyruvate + CO2 + NADH + H+ (R00215, EC 1.1.1.83). Catalysed by tartrate dehydrogenase/decarboxylase / D-malate dehydrogenase: MARA_34940, MARA_35750.
4-Hydroxy-2-oxoglutarate <=> Glyoxylate. 4-Hydroxy-2-oxoglutarate <=> Pyruvate + Glyoxylate (R00470, EC 4.1.3.42). Catalysed by 2-dehydro-3-deoxyphosphogluconate aldolase / (4S)-4-hydroxy-2-oxoglutarate aldolase: eda.
L-Asparagine <=> L-Aspartate. L-Asparagine + H2O <=> L-Aspartate + Ammonia (R00485, EC 3.5.1.1). Catalysed by L-asparaginase: ansA (MARA_12920), MARA_35820.
Nitrile <=> Ammonia. Nitrile + 2 H2O <=> Carboxylate + Ammonia (R00540, EC 3.5.5.1). Catalysed by nitrilase: MARA_23190.

The pathway described above: Metabolic pathways - Mycolicibacterium arabiense
KEGG pathway marz01100
